SRR9220393.asm1 (Gibbons-Lab/2021_microbiome_course_data): Citric Acid Cycle
Organism: an organism or community that the file does not name
19 reactions and 40 genes.
The model file names no subsystems; reactions are grouped by the subsystem or pathway that their identifiers have in BiGG, VMH, KEGG or MetaCyc, so a group may be only a fragment of its pathway.

1. Oxoglutarate dehydrogenase (dihydrolipoamide S-succinyltransferase) (AKGDb), EC 2.3.1.61
   CoA + S Succinyldihydrolipoamide -> Dihydrolipoamide + Succinyl-CoA  (cytosol)
   Genes: k141_180_160

2. Succinyl-CoA synthetase (ADP-forming) (SUCOAS), EC 6.2.1.5
   ATP + CoA + Succinate <-> ADP + Phosphate + Succinyl-CoA  (cytosol)
   Genes: k141_115_4 or k141_180_158 or (k141_180_158 and k141_180_159)

3. FRD, EC 1.3.5.1
   FADH2 + Fumarate -> FAD + Succinate  (cytosol)
   Genes: (k141_180_162 and k141_180_163) or (k141_38_45 and k141_38_46 and k141_38_48)

4. Fumarate reductase (FRD3), EC 1.3.99.1
   2-Demethylmenaquinol 8 + Fumarate -> 2-Demethylmenaquinone 8 + Succinate  (cytosol)
   Genes: k141_180_163 or (k141_180_162 and k141_180_163) or (k141_180_162 and k141_180_163 and k141_180_164 and k141_180_165) or (k141_38_45 and k141_38_46 and k141_38_47 and k141_38_48)

5. Fumarase (FUM), EC 4.2.1.2
   Fumarate + H2O <-> L-Malate  (cytosol)
   Genes: k141_127_1 or k141_38_79 or k141_50_17 or k141_50_18 or k141_51_1 or (k141_38_79 and k141_50_18)

6. Malate dehydrogenase (MDH), EC 1.1.1.299, 1.1.1.37
   L-Malate + NAD+ <-> H+ + NADH + Oxaloacetate  (cytosol)
   Genes: k141_137_38 or k141_231_30

7. Citrate synthase (CS), EC 2.3.3.1, 2.3.3.16, 2.3.3.3
   Acetyl-CoA + H2O + Oxaloacetate -> Citrate + CoA + H+  (cytosol)
   Genes: k141_180_167

8. Aconitate hydratase (ACONT), EC 4.2.1.3
   Citrate <-> Isocitrate  (cytosol)
   Genes: k141_208_19 or k141_249_22 or k141_259_38 or k141_259_39

9. Aconitase (half-reaction B, Isocitrate hydro-lyase) (ACONTb), EC 4.2.1.3
   Cis-Aconitate + H2O <-> Isocitrate  (cytosol)
   Genes: k141_180_110 or k141_208_19 or k141_249_22 or k141_259_39

10. Isocitrate dehydrogenase (NADP) (ICDHyr), EC 1.1.1.42
   Isocitrate + NADP+ <-> 2-Oxoglutarate + CO2 + NADPH  (cytosol)
   Genes: k141_199_5

11. 2-Oxogluterate dehydrogenase (AKGDH), EC 1.2.1.52, 1.2.4.2, 1.8.1.4, 2.3.1.61
   2-Oxoglutarate + CoA + NAD+ -> CO2 + NADH + Succinyl-CoA  (cytosol)
   Genes: (k141_180_160 and k141_180_161) or (k141_208_21 and k141_4_69) or (k141_180_160 and k141_180_161 and k141_196_3) or (k141_180_160 and k141_180_161 and k141_208_21)

12. MNXR84838 (KGD2)
   2-Oxoglutarate + CoA + 2 Oxidized ferredoxin -> CO2 + 2 Reduced ferredoxin + H+ + Succinyl-CoA  (cytosol)
   Genes: k141_180_161

13. 2 oxoglutarate decarboxylase (OXGDC), EC 4.1.1.71
   2-Oxoglutarate + H+ -> CO2 + Succinic semialdehyde  (cytosol)
   Genes: k141_101_80 or k141_140_3 or k141_180_161

14. Aconitase (half-reaction A, Citrate hydro-lyase) (ACONTa), EC 4.2.1.3
   Citrate <-> Cis-Aconitate + H2O  (cytosol)
   Genes: k141_180_110 or k141_208_19 or k141_249_22 or k141_259_39

15. Citrate lyase (CITL), EC 4.1.3.6
   Citrate -> Acetate + Oxaloacetate  (cytosol)
   Genes: (k141_176_13 and k141_176_14) or (k141_176_12 and k141_176_13 and k141_176_14) or (k141_176_12 and k141_176_13 and k141_176_14 and k141_176_15)

16. Malate dehydrogenase (ubiquinone 8 as acceptor) (MDH2)
   L-Malate + Ubiquinone-8 -> Oxaloacetate + Ubiquinol-8  (cytosol)
   Genes: k141_101_20

17. Malate dehydrogenase (menaquinone 8 as acceptor) (MDH3)
   L-Malate + Menaquinone 8 -> Menaquinol 8 + Oxaloacetate  (cytosol)
   Genes: k141_101_20

18. Fumarate reductase (FRD2)
   Fumarate + Menaquinol 8 -> Menaquinone 8 + Succinate  (cytosol)
   Genes: k141_180_163 or (k141_180_162 and k141_180_163) or (k141_180_162 and k141_180_163 and k141_180_164 and k141_180_165) or (k141_38_45 and k141_38_46 and k141_38_47 and k141_38_48)

19. Succinate dehydrogenase (SUCD1), EC 1.3.5.1
   FADH2 + Fumarate -> FAD + Succinate  (cytosol)
   Genes: k141_186_34 or k141_18_4 or k141_210_45 or (k141_180_162 and k141_180_163) or (k141_38_45 and k141_38_46 and k141_38_48) or (k141_180_162 and k141_180_163 and k141_180_164 and k141_180_165)